Phosphatidylcholine Biosynthesis PC(18:1(11Z)/20:0) (SMP0063855, PW064863)

Organism: Arabidopsis thaliana
Category: Metabolic

Summary
Phosphatidylcholines (PC) are a class of phospholipids that incorporate a phosphocholine headgroup into a diacylglycerol backbone. They are the most abundant phospholipid in eukaryotic cell membranes and has both structural and signalling roles. In eukaryotes, there exist two phosphatidylcholine biosynthesis pathways: the Kennedy pathway and the methylation pathway. The Kennedy pathway begins with the direct phosphorylation of free choline into phosphocholine followed by conversion into CDP-choline and subsequently phosphatidylcholine. It is the major synthesis route in animals. The methylation pathway involves the 3 successive methylations of phosphoethanolamine to form phosphocholine which is then funnelled into the Kennedy pathway to make phosphatidylcholine. In plants, phosphatidylcholine biosynthesis is implemented using a mix between the two pathways. An alternative of the methylation pathway uses phosphatidylethanolamine as a starting compound, but no enzyme has been found in Arabidopsis to catalyze the first methylation to form phosphatidyl-N-methylethanolamine. Many enzymes involved in this pathway are localized to the cell membrane but are not drawn as such for clarity. Instead, they are indicated with a dark green colour and appear to be free floating in the cytosol. The first reaction of the Kennedy pathway involves the membrane-localized enzyme choline/ethanolamine kinase catalyzing the conversion of choline into phosphocholine. Second, choline-phosphate cytidylyltransferase catalyzes the conversion of phosphocholine to CDP-choline. Last, choline/ethanolaminephosphotransferase, localized to the cell membrane, catalyzes phosphatidylcholine biosynthesis from CDP-choline. It requires either magnesium or manganese ions as cofactors. Note that phosphatidylcholine can be converted to either phosphocholine by a non-specific phospholipase or converted to choline by phospholipase D. Phosphocholine can also be converted to choline via phosphoethanolamine/phosphocholine phosphatase. The methylation pathway begins with serine decarboxylase catalyzing the biosynthesis of ethanolamine from serine. It requires pyridoxal 5'-phosphate as a cofactor. Next, choline/ethanolamine kinase, localized to the cell membrane, catalyzes the conversion of ethanolamine to phosphoethanolamine. Phosphoethanolamine N-methyltransferase (PEAMT), located in the cytosol, then catalyzes three sequential N-methylation steps to convert phosphoethanolamine to phosphocholine. PEAMT uses S-adenosyl-L-methionine as a methyl donor. Phosphocholine then enters the Kennedy pathway. Alternatively, in a subpathway parallel to the Kennedy pathway, phosphoethanolamine can be converted into phosphatidylethanolamine. Phosphatidylethanolamine is also synthesized from phosphatidylserine in the endoplasmic reticulum by phosphatidylserine decarboxylase. Note that phosphatidylethanolamine can be converted to either phosphoethanolamine by a non-specific phospholipase or converted to ethanolamine by phospholipase D. The two methylated intermediates N-methylethanolamine phosphate and N-dimethylethanolamine phosphate can also undergo reactions parallel to the Kennedy pathway to form the methylated intermediates of phosphatidylethanolamine (otherwise catalyzed by phosphatidyl-N-methylethanolamine N-methyltransferase, localized to the endoplasmic reticulum membrane, to form phosphatidylcholine).

Proteins
choline-phosphate cytidylyltransferase 1 (CCT1, Q9ZV56); choline/ethanolamine kinase (CK1, Q9M9H6); serine decarboxylase (EMB1075, Q9MA74); phosphoethanolamine/phosphocholine phosphatase (PEPC1, Q9FZ62); phosphoethanolamine N-methyltransferase 1 (XPL1, Q9FR44); phospholipase D alpha (PLDALPHA1, Q38882); phosphatidyl-N-methylethanolamine N-methyltransferase (PLMT, Q9SAH5); phosphatidylserine decarboxylase proenzyme 3 (PSD3, A4GNA8); non-specific phospholipase C4 (NPC4, Q9SRQ7); choline/ethanolaminephosphotransferase 1 (AAPT1, O82567); ethanolamine-phosphate cytidylyltransferase (PECT1, Q9ZVI9)

Metabolites
Adenosine diphosphate; Adenosine triphosphate; CDP-Choline; CDP-Ethanolamine; CDP-N-dimethylethanolamine; CDP-N-methylethanolamine; Carbon dioxide; Choline; Cytidine monophosphate; Cytidine triphosphate; DG(18:1(11Z)/20:0/0:0); Ethanolamine; Hydrogen Ion; L-Serine; N-dimethylethanolamine phosphate; N-methylethanolamine phosphate; O-Phosphoethanolamine; PA(18:1(11Z)/20:0); PC(18:1(11Z)/20:0); PE(18:1(11Z)/20:0); PE-NMe(18:1(11Z)/20:0); PE-NMe2(18:1(11Z)/20:0); PS(18:1(11Z)/20:0); Phosphorylcholine; Pyrophosphate; S-Adenosylhomocysteine; S-Adenosylmethionine; Water

Reactions and transport
1. Hydrogen Ion + L-Serine => Ethanolamine + Carbon dioxide; enzyme: serine decarboxylase (EMB1075); EC 4.1.1.-
2. Ethanolamine + Adenosine triphosphate => Adenosine diphosphate + Hydrogen Ion + O-Phosphoethanolamine; enzyme: choline/ethanolamine kinase (CK1); EC 2.7.1.82
3. O-Phosphoethanolamine + S-Adenosylmethionine => S-Adenosylhomocysteine + Hydrogen Ion + N-methylethanolamine phosphate; enzyme: phosphoethanolamine N-methyltransferase 1 (XPL1); EC 2.1.1.103
4. N-methylethanolamine phosphate + S-Adenosylmethionine => S-Adenosylhomocysteine + Hydrogen Ion + N-dimethylethanolamine phosphate; enzyme: phosphoethanolamine N-methyltransferase 1 (XPL1); EC 2.1.1.103
5. N-dimethylethanolamine phosphate + S-Adenosylmethionine => S-Adenosylhomocysteine + Hydrogen Ion + Phosphorylcholine; enzyme: phosphoethanolamine N-methyltransferase 1 (XPL1)
6. Water + Phosphorylcholine => Choline + Pyrophosphate; enzyme: phosphoethanolamine/phosphocholine phosphatase (PEPC1); EC 3.1.3.75
7. Choline + Adenosine triphosphate => Adenosine diphosphate + Phosphorylcholine; enzyme: choline/ethanolamine kinase (CK1)
8. Cytidine triphosphate + Phosphorylcholine => CDP-Choline + Pyrophosphate; enzyme: choline-phosphate cytidylyltransferase 1 (CCT1); EC 2.7.7.15
9. Cytidine triphosphate + Hydrogen Ion + N-dimethylethanolamine phosphate => CDP-N-dimethylethanolamine + Pyrophosphate; enzyme: choline-phosphate cytidylyltransferase 1 (CCT1); EC 2.7.7.-
10. Cytidine triphosphate + Hydrogen Ion + N-methylethanolamine phosphate => CDP-N-methylethanolamine + Pyrophosphate; enzyme: choline-phosphate cytidylyltransferase 1 (CCT1); EC 2.7.7.57
11. Cytidine triphosphate + O-Phosphoethanolamine => CDP-Ethanolamine + Pyrophosphate; enzyme: ethanolamine-phosphate cytidylyltransferase (PECT1); EC 2.7.7.14
12. PS(18:1(11Z)/20:0) => PE(18:1(11Z)/20:0) + Carbon dioxide; enzyme: phosphatidylserine decarboxylase proenzyme 3 (PSD3)
13. Transport: PE(18:1(11Z)/20:0) [Endoplasmic Reticulum] => PE(18:1(11Z)/20:0) [Cytoplasm]
14. Water + PE(18:1(11Z)/20:0) => DG(18:1(11Z)/20:0/0:0) + O-Phosphoethanolamine; enzyme: non-specific phospholipase C4 (NPC4)
15. DG(18:1(11Z)/20:0/0:0) + CDP-Ethanolamine => Cytidine monophosphate + PE(18:1(11Z)/20:0); enzyme: choline/ethanolaminephosphotransferase 1 (AAPT1)
16. Water + PE(18:1(11Z)/20:0) => Ethanolamine + PA(18:1(11Z)/20:0); enzyme: phospholipase D alpha (PLDALPHA1)
17. DG(18:1(11Z)/20:0/0:0) + CDP-N-dimethylethanolamine => Cytidine monophosphate + Hydrogen Ion + PE-NMe2(18:1(11Z)/20:0); enzyme: choline/ethanolaminephosphotransferase 1 (AAPT1); EC 2.7.8.-
18. Transport: PE-NMe2(18:1(11Z)/20:0) [Cytoplasm] => PE-NMe2(18:1(11Z)/20:0) [Endoplasmic Reticulum]
19. PE-NMe2(18:1(11Z)/20:0) + S-Adenosylmethionine => PC(18:1(11Z)/20:0) + S-Adenosylhomocysteine; enzyme: phosphatidyl-N-methylethanolamine N-methyltransferase (PLMT)
20. Transport: PC(18:1(11Z)/20:0) [Endoplasmic Reticulum] => PC(18:1(11Z)/20:0) [Cytoplasm]
21. PC(18:1(11Z)/20:0) + Water => DG(18:1(11Z)/20:0/0:0) + Phosphorylcholine; enzyme: non-specific phospholipase C4 (NPC4)
22. DG(18:1(11Z)/20:0/0:0) + CDP-Choline => Cytidine monophosphate + PC(18:1(11Z)/20:0) + Hydrogen Ion; enzyme: choline/ethanolaminephosphotransferase 1 (AAPT1); EC 2.7.8.2
23. PC(18:1(11Z)/20:0) + Water => Hydrogen Ion + Choline + PA(18:1(11Z)/20:0); enzyme: phospholipase D alpha (PLDALPHA1)
24. DG(18:1(11Z)/20:0/0:0) + CDP-N-methylethanolamine => Cytidine monophosphate + Hydrogen Ion + PE-NMe(18:1(11Z)/20:0); enzyme: choline/ethanolaminephosphotransferase 1 (AAPT1); EC 2.7.8.-
25. Transport: PE-NMe(18:1(11Z)/20:0) [Cytoplasm] => PE-NMe(18:1(11Z)/20:0) [Endoplasmic Reticulum]
26. PE-NMe(18:1(11Z)/20:0) + S-Adenosylmethionine => S-Adenosylhomocysteine + PE-NMe2(18:1(11Z)/20:0); enzyme: phosphatidyl-N-methylethanolamine N-methyltransferase (PLMT)

References
PMID 25966764, PMID 22024570, PMID 22791820, PMID 17189343, PMID 22303259, PMID 15147879, PMID 11461929, PMID 23995083